Lactobacillus ruminis strain PEL65 (Tjmoutinho/Lactobacillus): Histidine metabolism
Organism: Ligilactobacillus ruminis
13 reactions and 12 genes.
The model file names no subsystems; reactions are grouped by the subsystem or pathway that their identifiers have in BiGG, VMH, KEGG or MetaCyc, so a group may be only a fragment of its pathway.

reaction | equation | compartment | EC | gene rule | PMID
rxn02320_c: 5-Amino-2-oxopentanoate:2-oxoglutarate aminotransferase | 2-Oxoglutarate + L-histidinol-phosphate <-> L-Glutamate + imidazole acetol-phosphate | cytosol | 2.6.1.9 | 1623_._14_._peg_._975 | -
rxn01639_c: N-Formimino-L-glutamate formiminohydrolase | L-Glutamate + Formamide -> H2O + N-Formimino-L-glutamate | cytosol | 3.5.3.8 | 1623_._14_._peg_._587 | -
rxn01641_c: 5-Formiminotetrahydrofolate:L-glutamate N-formiminotransferase | L-Glutamate + 5-Formiminotetrahydrofolate <-> Tetrahydrofolate + N-Formimino-L-glutamate | cytosol | 2.1.2.5 | 1623_._14_._peg_._1637 | -
rxn00789_c: 1-(5-phospho-D-ribosyl)-ATP:diphosphate phospho-alpha-D-ribosyl-transferase | ATP + PRPP -> PPi + H+ + Phosphoribosyl-ATP | cytosol | 2.4.2.17 | 1623_._14_._peg_._966 | -
rxn02834_c: Phosphoribosyl-ATP pyrophosphohydrolase | H2O + Phosphoribosyl-ATP -> PPi + 2 H+ + Phosphoribosyl-AMP | cytosol | 3.6.1.31 | 1623_._14_._peg_._973 and 1623_._14_._peg_._974 | -
rxn02835_c: 1-(5-phospho-D-ribosyl)-AMP 1,6-hydrolase | H2O + Phosphoribosyl-AMP <-> phosphoribosylformiminoaicar-phosphate | cytosol | 3.5.4.19 | 1623_._14_._peg_._973 and 1623_._14_._peg_._974 | -
rxn03175_c: N-(5'-Phospho-D-ribosylformimino)-5-amino-1- (5''-phospho-D-ribosyl)-4-imidazolecarboxamide ketol-isomerase | H+ + phosphoribosylformiminoaicar-phosphate <-> phosphoribulosylformimino-AICAR-phosphate | cytosol | 5.3.1.16 | 1623_._14_._peg_._971 | -
rxn03135_c: Imidazole-glycerol-3-phosphate synthase | L-Glutamine + phosphoribulosylformimino-AICAR-phosphate -> L-Glutamate + 2 H+ + D-erythro-imidazol-glycerol-phosphate + AICAR | cytosol | 2.4.2.-, 4.1.3.-, 4.3.2.10 | 1623_._14_._peg_._972 | -
rxn02473_c: D-erythro-1-(Imidazol-4-yl)glycerol 3-phosphate hydro-lyase | D-erythro-imidazol-glycerol-phosphate -> H2O + imidazole acetol-phosphate | cytosol | 4.2.1.19 | 1623_._14_._peg_._969 | -
rxn02160_c: L-Histidinol-phosphate phosphohydrolase | H2O + L-histidinol-phosphate -> Phosphate + L-Histidinol | cytosol | 3.1.3.15 | 1623_._14_._peg_._964 | -
rxn02159_c: L-Histidinol:NAD+ oxidoreductase | NAD + L-Histidinol <-> NADH + H+ + L-Histidinal | cytosol | 1.1.1.23 | 1623_._14_._peg_._968 or 1623_._14_._peg_._968 | -
rxn00863_c: L-Histidinal:NAD+ oxidoreductase | H2O + NAD + L-Histidinal -> NADH + 2 H+ + L-Histidine | cytosol | 1.1.1.23 | 1623_._14_._peg_._968 or 1623_._14_._peg_._968 | -
rxn00376_c: N-Formyl-L-aspartate amidohydrolase | H2O + N-Formyl-L-aspartate <-> L-Aspartate + Formate | cytosol | 3.5.1.15, 3.5.1.8 | 1623_._14_._peg_._1858 | -

Genes: 1623_._14_._peg_._975, 1623_._14_._peg_._966, 1623_._14_._peg_._964, 1623_._14_._peg_._968, 1623_._14_._peg_._973, 1623_._14_._peg_._974, 1623_._14_._peg_._971, 1623_._14_._peg_._1858, 1623_._14_._peg_._972, 1623_._14_._peg_._587, 1623_._14_._peg_._969, 1623_._14_._peg_._1637